bg11-EX_photon_e:127.48-EX_fe2_e:6.61eminus05-EX_fe3_e:6.02eminus05-deletion_IsiA_24h_30Context_Model (extrevaro/e-merlin): Ubiquinone and other pterpenoids biosynthesis
Organism: an organism or community that the file does not name
7 reactions and 5 genes.
The model file names no subsystems; reactions are grouped by the subsystem or pathway that their identifiers have in BiGG, VMH, KEGG or MetaCyc, so a group may be only a fragment of its pathway.

- Homogentisate C8H7O4 + H+ + Phytyl diphosphate => CO2 + Diphosphate + 2-Methyl-6-phytylquinol in the cytosol. Homogenitisate phytyltransferase (EC 2.5.1.115), encoded by SGL_RS08065.
- S-Adenosyl-L-methionine + 2-Methyl-6-phytylquinol <=> H+ + S-Adenosyl-L-homocysteine + 2,3-Dimethyl-5-phytylquinol in the cytosol. 2-methyl-6-phytylbenzoquinone methyltransferase (EC 2.1.1.295), encoded by SGL_RS11800.
- 2,3-Dimethyl-5-phytylquinol <=> Gamma-Tocopherol in the cytosol. Tocopherol cyclase (g) (EC 5.5.1.24), encoded by SGL_RS08070.
- S-Adenosyl-L-methionine + Gamma-Tocopherol <=> H+ + S-Adenosyl-L-homocysteine + Alpha-Tocopherol in the cytosol. Tocopherol O-methyltransferase (EC 2.1.1.95), encoded by SGL_RS15350.
- S-Adenosyl-L-methionine + Delta-Tocopherol <=> H+ + S-Adenosyl-L-homocysteine + Beta-Tocopherol in the cytosol. Tocopherol O-methyltransferase(2) (EC 2.1.1.95), encoded by SGL_RS15350.
- 2-Methyl-6-phytylquinol => Delta-Tocopherol in the cytosol. Tocopherol cyclase (d) (EC 5.5.1.24), encoded by SGL_RS08070.
- 2 Oxidized ferredoxin + Phytyl diphosphate + 1,4-Dihydroxy-2-naphthoate => H+ + CO2 + Diphosphate + 2 Reduced ferredoxin + Demethylphylloquinone in the cytosol. 1,4-dihydroxy-2-naphthoate phytyltransferase, encoded by SGL_RS09385.

Genes: SGL_RS08065, SGL_RS11800, SGL_RS08070, SGL_RS15350, SGL_RS09385